Odoribacter_splanchnicus_1651_6_DSM_20712 (opencobra/cobratoolbox): Histidine metabolism
Organism: Odoribacter splanchnicus
15 reactions and 11 genes.

reaction | equation | compartment | EC | gene rule | PMID
ATPPRT: ATP phosphoribosyltransferase | ATP + 5-Phospho-alpha-D-ribose 1-diphosphate -> Diphosphate + 1-(5-Phosphoribosyl)-ATP | cytosol | 2.4.2.17 | 709991.5.peg.2242 | -
PRATPP: phosphoribosyl-ATP pyrophosphatase | H2O + 1-(5-Phosphoribosyl)-ATP -> H+ + Diphosphate + 1-(5-Phosphoribosyl)-AMP | cytosol | 3.6.1.31 | 709991.5.peg.2235 and 709991.5.peg.2235 | -
PRAMPC: phosphoribosyl-AMP cyclohydrolase | H2O + 1-(5-Phosphoribosyl)-AMP -> 1-(5-Phosphoribosyl)-5-[(5-phosphoribosylamino)methylideneamino]imidazole-4-carboxamide | cytosol | 3.5.4.19 | 709991.5.peg.2235 and 709991.5.peg.2235 | -
PRMICI: 1-(5-phosphoribosyl)-5-[(5-phosphoribosylamino)methylideneamino)imidazole-4-carboxamide isomerase | 1-(5-Phosphoribosyl)-5-[(5-phosphoribosylamino)methylideneamino]imidazole-4-carboxamide <-> 5-[(5-phospho-1-deoxyribulos-1-ylamino)methylideneamino]-1-(5-phosphoribosyl)imidazole-4-carboxamide | cytosol | 5.3.1.16 | 709991.5.peg.2237 | -
IG3PS: Imidazole-glycerol-3-phosphate synthase | L-glutamine + 5-[(5-phospho-1-deoxyribulos-1-ylamino)methylideneamino]-1-(5-phosphoribosyl)imidazole-4-carboxamide -> H+ + L-glutamate(1-) + 5-Amino-1-(5-Phospho-D-ribosyl)imidazole-4-carboxamide + D-erythro-1-(Imidazol-4-yl)glycerol 3-phosphate | cytosol | 2.4.2.-, 4.1.3.-, 4.3.2. | 709991.5.peg.2238 | -
IGPDH: imidazoleglycerol-phosphate dehydratase | D-erythro-1-(Imidazol-4-yl)glycerol 3-phosphate -> H2O + 3-(Imidazol-4-yl)-2-oxopropyl phosphate | cytosol | 4.2.1.19 | 709991.5.peg.2239 | -
HSTPTr: Histidinol-phosphate aminotransferase (EC 2.6.1.9) | 2-Oxoglutarate + L-Histidinol phosphate <-> L-glutamate(1-) + 3-(Imidazol-4-yl)-2-oxopropyl phosphate | cytosol | 2.6.1.9 | 709991.5.peg.2240 | -
HISTP: histidinol-phosphatase | H2O + L-Histidinol phosphate -> phosphate + L-Histidinol | cytosol | 3.1.3.15 | 709991.5.peg.2239 | -
HISTD: histidinol dehydrogenase | H2O + 2 NAD+ + L-Histidinol -> 3 H+ + 2 NADH + L-histidine | cytosol | 1.1.1.23 | 709991.5.peg.2241 | -
HISD: histidase | L-histidine -> Ammonium + Urocanate | cytosol | - | 709991.5.peg.1986 | -
URCN: Urocanase | H2O + Urocanate -> 4-Imidazolone-5-propanoate | cytosol | 4.2.1.49 | 709991.5.peg.405 | -
IZPN: Imidazolonepropionase | H2O + 4-Imidazolone-5-propanoate -> H+ + N-Formimidoyl-L-glutamate | cytosol | 3.5.2, 3.5.2.7 | 709991.5.peg.754 | -
HISTDOX: L-histidinol:NAD+ oxidoreductase | NAD+ + L-Histidinol <-> H+ + NADH + L-Histidinal | cytosol | - | 709991.5.peg.2241 | -
HISTLOX: L-histidinal:NAD+ oxidoreductase | H2O + NAD+ + L-Histidinal -> 2 H+ + NADH + L-histidine | cytosol | - | 709991.5.peg.2241 | -
INHINDH: iad[c] amidohydrolase | H2O + Indole-3-acetamide -> Ammonium + indole-3-acetate | cytosol | - | 709991.5.peg.452 | -